# Metabolic pathways - Buttiauxella ferragutiae (part 7 of 10)
KEGG pathway bft01100
Organism: Buttiauxella ferragutiae (Prokaryotes > Bacteria > Enterobacteria > Buttiauxella)
Derived from the reference map by orthology, which does not show that the pathway is active here.

[Further reactions]
Ubiquinone + NADH + H+ => Ubiquinol + NAD+. Ubiquinone + NADH + H+ + 4 H+ <=> Ubiquinol + NAD+ + 4 H+ (R11945, EC 7.1.1.2). Catalysed by NADH-quinone oxidoreductase subunit A: nuoA (MNO13_06910); NADH-quinone oxidoreductase subunit B: nuoB (MNO13_06915); NADH-quinone oxidoreductase subunit E: nuoE (MNO13_06925); NADH-quinone oxidoreductase subunit F: nuoF (MNO13_06930); NADH-quinone oxidoreductase subunit G: nuoG (MNO13_06935); NADH-quinone oxidoreductase subunit H: nuoH (MNO13_06940); NADH-quinone oxidoreductase subunit I: nuoI (MNO13_06945); NADH-quinone oxidoreductase subunit J: nuoJ (MNO13_06950); NADH-quinone oxidoreductase subunit K: nuoK (MNO13_06955); NADH-quinone oxidoreductase subunit L: nuoL (MNO13_06960); NADH-quinone oxidoreductase subunit M: nuoM (MNO13_06965); NADH-quinone oxidoreductase subunit N: nuoN (MNO13_06970); NADH-quinone oxidoreductase subunit C/D: nuoC (MNO13_06920).
D-Ribose 5-phosphate <=> 5-Phospho-alpha-D-ribose 1-diphosphate. ATP + D-Ribose 5-phosphate <=> AMP + 5-Phospho-alpha-D-ribose 1-diphosphate (R01049, EC 2.7.6.1). Catalysed by ribose-phosphate pyrophosphokinase: prs (MNO13_01725), prs (MNO13_14340).
2-Oxoadipate <=> Glutaryl-CoA. 2-Oxoadipate + CoA + NAD+ <=> Glutaryl-CoA + CO2 + NADH + H+ (R01933, EC 1.2.1.-). Catalysed by dihydrolipoyl dehydrogenase: lpdA; 2-oxoglutarate dehydrogenase E2 component (dihydrolipoamide succinyltransferase): odhB.
3-Dehydroshikimate <=> 3,4-Dihydroxybenzoate. 3-Dehydroshikimate <=> 3,4-Dihydroxybenzoate + H2O (R01627, EC 4.2.1.118). Catalysed by 3-dehydroshikimate dehydratase: MNO13_22345.
Malonyl-[acyl-carrier protein] + Hexadecanoyl-[acp] <=> 3-Oxostearoyl-[acp]. Hexadecanoyl-[acp] + Malonyl-[acyl-carrier protein] <=> 3-Oxostearoyl-[acp] + Acyl-carrier protein + CO2 (R07762, EC 2.3.1.179, 2.3.1.41). Catalysed by 3-oxoacyl-[acyl-carrier-protein] synthase I: fabB, MNO13_15900; 3-oxoacyl-[acyl-carrier-protein] synthase II: fabF, MNO13_15885.
3-Oxostearoyl-[acp] <=> (3R)-3-Hydroxyoctadecanoyl-[acyl-carrier protein]. 3-Oxostearoyl-[acp] + NADPH + H+ <=> (3R)-3-Hydroxyoctadecanoyl-[acyl-carrier protein] + NADP+ (R07763, EC 1.1.1.100). Catalysed by 3-oxoacyl-[acyl-carrier protein] reductase: MNO13_06510, fabG, MNO13_15890.
(3R)-3-Hydroxyoctadecanoyl-[acyl-carrier protein] <=> (2E)-Octadecenoyl-[acp]. (3R)-3-Hydroxyoctadecanoyl-[acyl-carrier protein] <=> (2E)-Octadecenoyl-[acp] + H2O (R07764, EC 2.3.1.-, 4.2.1.-). Catalysed by 3-hydroxyacyl-[acyl-carrier-protein] dehydratase: fabZ.
(2E)-Octadecenoyl-[acp] <=> Octadecanoyl-[acyl-carrier protein]. (2E)-Octadecenoyl-[acp] + NADH + H+ <=> Octadecanoyl-[acyl-carrier protein] + NAD+ (R07765, EC 1.3.1.9). Catalysed by enoyl-[acyl-carrier protein] reductase I: fabI.
Octanoic acid <=> [Lipoyl-carrier protein E2]-N6-octanoyl-L-lysine. ATP + Octanoic acid + Lipoyl-carrier protein E2 <=> [Lipoyl-carrier protein E2]-N6-octanoyl-L-lysine + AMP + Diphosphate (R12429, EC 6.3.1.20). Catalysed by lipoate---protein ligase: lplA (MNO13_03090).
Retinol <=> Retinal. Retinol + NAD+ <=> Retinal + NADH + H+ (R02124, EC 1.1.1.1). Catalysed by S-(hydroxymethyl)glutathione dehydrogenase / alcohol dehydrogenase: MNO13_12135; alcohol dehydrogenase, propanol-preferring: adhP (MNO13_04545).
CoA <=> Acyl-carrier protein. CoA + Apo-[acyl-carrier protein] <=> Adenosine 3',5'-bisphosphate + Acyl-carrier protein (R01625, EC 2.7.8.7, 2.7.8.-). Catalysed by holo-[acyl-carrier protein] synthase: acpS (MNO13_05515); enterobactin synthetase component D / holo-[acyl-carrier protein] synthase: entD (MNO13_18520); 4'-phosphopantetheinyl transferase: MNO13_15880.
Acyl-carrier protein <=> Pantetheine 4'-phosphate. Acyl-carrier protein + H2O <=> Pantetheine 4'-phosphate + Apo-[acyl-carrier protein] (R01623, EC 3.1.4.14). Catalysed by acyl carrier protein phosphodiesterase: acpH (MNO13_19190).
Pantetheine 4'-phosphate <=> Dephospho-CoA. Dephospho-CoA + H2O <=> Pantetheine 4'-phosphate + AMP (R03036, EC 3.6.1.9). Catalysed by nucleoside triphosphate diphosphatase: mazG (MNO13_04530).
Acetoacetyl-CoA <=> (S)-3-Hydroxybutanoyl-CoA. (S)-3-Hydroxybutanoyl-CoA + NADP+ <=> Acetoacetyl-CoA + NADPH + H+ (R01976, EC 1.1.1.157). Catalysed by 3-hydroxybutyryl-CoA dehydrogenase: paaC.
(S)-3-Hydroxybutanoyl-CoA <=> (R)-3-Hydroxybutanoyl-CoA (R03276, EC 5.1.2.3). Catalysed by 3-hydroxyacyl-CoA dehydrogenase / enoyl-CoA hydratase / 3-hydroxybutyryl-CoA epimerase: fadJ; 3-hydroxyacyl-CoA dehydrogenase / enoyl-CoA hydratase / 3-hydroxybutyryl-CoA epimerase / enoyl-CoA isomerase: fadB.
3-Oxopropanoate <=> beta-Alanine. beta-Alanine + 2-Oxoglutarate <=> 3-Oxopropanoate + L-Glutamate (R00908, EC 2.6.1.19). Catalysed by 4-aminobutyrate aminotransferase: puuE; 4-aminobutyrate aminotransferase / (S)-3-amino-2-methylpropionate transaminase / 5-aminovalerate transaminase: gabT.
Propanoyl-CoA <=> Propanoyl phosphate. Propanoyl-CoA + Orthophosphate <=> Propanoyl phosphate + CoA (R00921, EC 2.3.1.8). Catalysed by phosphate acetyltransferase: pta.
Propanoyl-CoA <=> 2-Methylacetoacetyl-CoA. Propanoyl-CoA + Acetyl-CoA <=> CoA + 2-Methylacetoacetyl-CoA (R00927, EC 2.3.1.16). Catalysed by acetyl-CoA acyltransferase: fadI, fadA.
2,5-Dichloro-4-oxohex-2-enedioate <=> 2,5-Dichloro-carboxymethylenebut-2-en-4-olide. 2,5-Dichloro-carboxymethylenebut-2-en-4-olide + H2O <=> 2,5-Dichloro-4-oxohex-2-enedioate (R06835, EC 3.1.1.45). Catalysed by carboxymethylenebutenolidase: MNO13_23330.
Fumarate <=> L-Aspartate. L-Aspartate <=> Fumarate + Ammonia (R00490, EC 4.3.1.1). Catalysed by aspartate ammonia-lyase: aspA (MNO13_22260).
L-Glutamate <=> L-Glutamine. L-Glutamine + H2O <=> L-Glutamate + Ammonia (R00256, EC 3.5.1.2, 6.3.5.5). Catalysed by glutaminase: glsA (MNO13_04990), glsB (MNO13_12805); carbamoyl-phosphate synthase large subunit: carB; carbamoyl-phosphate synthase small subunit: carA.
2-Oxoglutaramate <=> 2-Oxoglutarate. 2-Oxoglutaramate + H2O <=> 2-Oxoglutarate + Ammonia (R00269, EC 3.5.1.3). Catalysed by omega-amidase: MNO13_19480.
L-Glutamate <=> D-Glutamate (R00260, EC 5.1.1.3). Catalysed by glutamate racemase: murI (MNO13_23670).
2-Oxoglutarate <=> L-Glutamate. 2 L-Glutamate + NADP+ <=> L-Glutamine + 2-Oxoglutarate + NADPH + H+ (R00114, EC 1.4.1.13). Catalysed by glutamate synthase (NADPH) large chain: gltB; glutamate synthase (NADPH) small chain: MNO13_02315.
L-Glutamate <=> (S)-1-Pyrroline-5-carboxylate. (S)-1-Pyrroline-5-carboxylate + NAD+ + 2 H2O <=> L-Glutamate + NADH + H+ (R00707, EC 1.2.1.88). Catalysed by RHH-type transcriptional regulator, proline utilization regulon repressor / proline dehydrogenase / delta 1-pyrroline-5-carboxylate dehydrogenase: putA.
2-Hydroxy-3-oxopropanoate <=> 2-Dehydro-3-deoxy-D-glucarate. 2-Hydroxy-3-oxopropanoate + Pyruvate <=> 2-Dehydro-3-deoxy-D-glucarate (R03277, EC 4.1.2.20). Catalysed by 2-dehydro-3-deoxyglucarate aldolase: garL (MNO13_21525).
Glyoxylate <=> Glycolate. Glycolate + NADP+ <=> Glyoxylate + NADPH + H+ (R00465, EC 1.1.1.79). Catalysed by glyoxylate/hydroxypyruvate/2-ketogluconate reductase: ghrB; glyoxylate/hydroxypyruvate reductase: ghrA.
(4R)-4-Hydroxy-2-oxoglutarate <=> L-erythro-4-Hydroxyglutamate. L-erythro-4-Hydroxyglutamate + 2-Oxoglutarate <=> (4R)-4-Hydroxy-2-oxoglutarate + L-Glutamate (R05052, EC 2.6.1.1). Catalysed by aspartate aminotransferase: MNO13_16595.
L-erythro-4-Hydroxyglutamate <=> L-1-Pyrroline-3-hydroxy-5-carboxylate. L-1-Pyrroline-3-hydroxy-5-carboxylate + NAD+ + 2 H2O <=> L-erythro-4-Hydroxyglutamate + NADH + H+ (R04444, EC 1.2.1.88). Catalysed by RHH-type transcriptional regulator, proline utilization regulon repressor / proline dehydrogenase / delta 1-pyrroline-5-carboxylate dehydrogenase: putA.
L-erythro-4-Hydroxyglutamate <=> L-1-Pyrroline-3-hydroxy-5-carboxylate. L-1-Pyrroline-3-hydroxy-5-carboxylate + NADP+ + 2 H2O <=> L-erythro-4-Hydroxyglutamate + NADPH + H+ (R04445, EC 1.2.1.88). Catalysed by RHH-type transcriptional regulator, proline utilization regulon repressor / proline dehydrogenase / delta 1-pyrroline-5-carboxylate dehydrogenase: putA.
L-erythro-4-Hydroxyglutamate <=> L-4-Hydroxyglutamate semialdehyde. L-erythro-4-Hydroxyglutamate + NADH + H+ <=> L-4-Hydroxyglutamate semialdehyde + NAD+ + H2O (R05051, EC 1.2.1.88). Catalysed by RHH-type transcriptional regulator, proline utilization regulon repressor / proline dehydrogenase / delta 1-pyrroline-5-carboxylate dehydrogenase: putA.
Glycolaldehyde <=> Glycolate. Glycolaldehyde + NAD+ + H2O <=> Glycolate + NADH + H+ (R01333, EC 1.2.1.21). Catalysed by lactaldehyde dehydrogenase / glycolaldehyde dehydrogenase: aldA (MNO13_13235).
Pyridoxine <=> Pyridoxine phosphate. ATP + Pyridoxine <=> ADP + Pyridoxine phosphate (R01909, EC 2.7.1.35). Catalysed by pyridoxine kinase: pdxY (MNO13_11530).
Pyridoxine <=> Pyridoxine phosphate. Pyridoxine + Orthophosphate <=> Pyridoxine phosphate + H2O (R01911, EC 3.1.3.74). Catalysed by sugar-phosphatase / pyridoxal phosphatase: yigL (MNO13_23355).
Glycine <=> L-2-Amino-3-oxobutanoic acid. Acetyl-CoA + Glycine <=> CoA + L-2-Amino-3-oxobutanoic acid (R00371, EC 2.3.1.29). Catalysed by glycine C-acetyltransferase: kbl (MNO13_23950).
Glycine <=> L-Threonine. L-Threonine <=> Glycine + Acetaldehyde (R00751, EC 4.1.2.48). Catalysed by threonine aldolase: ltaE (MNO13_16860).
L-Threonine <=> L-2-Amino-3-oxobutanoic acid. L-Threonine + NAD+ <=> L-2-Amino-3-oxobutanoic acid + NADH + H+ (R01465, EC 1.1.1.103). Catalysed by threonine 3-dehydrogenase: tdh (MNO13_23945).
Ammonia <=> Hydroxylamine. Ammonia + NAD+ + H2O <=> Hydroxylamine + NADH + H+ (R00143, EC 1.7.99.1). Catalysed by hydroxylamine reductase: hcp (MNO13_16845).
Ammonia <=> Carbamoyl phosphate. ATP + Ammonia + HCO3- <=> ADP + Carbamoyl phosphate + H2O (R00150, EC 2.7.2.2). Catalysed by carbamate kinase: arcC (MNO13_15705), MNO13_18280.
Carbamoyl phosphate + Oxamate <=> Oxalureate. Carbamoyl phosphate + Oxamate <=> Orthophosphate + Oxalureate (R02937, EC 2.1.3.5). Catalysed by oxamate carbamoyltransferase: MNO13_19520.
Pyruvate <=> (S)-Lactate. (S)-Lactate + 2 Ferricytochrome c <=> Pyruvate + 2 Ferrocytochrome c + 2 H+ (R00196, EC 1.1.2.3). Catalysed by L-lactate dehydrogenase (cytochrome): lldD (MNO13_18365).
Acetate <=> Acetyl adenylate. ATP + Acetate <=> Diphosphate + Acetyl adenylate (R00316, EC 6.2.1.1). Catalysed by acetyl-CoA synthetase: acs.
Acetyl adenylate <=> Acetyl-CoA. Acetyl adenylate + CoA <=> AMP + Acetyl-CoA (R00236, EC 6.2.1.1). Catalysed by acetyl-CoA synthetase: acs.
Acetaldehyde <=> Acetate. Acetaldehyde + NADP+ + H2O <=> Acetate + NADPH + H+ (R00711, EC 1.2.1.-). Catalysed by aldehyde dehydrogenase: MNO13_01015.
Methylphosphonate <=> alpha-D-Ribose 1-methylphosphonate 5-triphosphate. ATP + Methylphosphonate <=> alpha-D-Ribose 1-methylphosphonate 5-triphosphate + Adenine (R10185, EC 2.7.8.37). Catalysed by alpha-D-ribose 1-methylphosphonate 5-triphosphate synthase subunit PhnL: phnL (MNO13_22570); alpha-D-ribose 1-methylphosphonate 5-triphosphate synthase subunit PhnI: MNO13_22555; alpha-D-ribose 1-methylphosphonate 5-triphosphate synthase subunit PhnH: phnH (MNO13_22550); alpha-D-ribose 1-methylphosphonate 5-triphosphate synthase subunit PhnG: phnG (MNO13_22545).
alpha-D-Ribose 1-methylphosphonate 5-triphosphate <=> alpha-D-Ribose 1-methylphosphonate 5-phosphate. alpha-D-Ribose 1-methylphosphonate 5-triphosphate + H2O <=> alpha-D-Ribose 1-methylphosphonate 5-phosphate + Diphosphate (R10186, EC 3.6.1.63). Catalysed by alpha-D-ribose 1-methylphosphonate 5-triphosphate diphosphatase: phnM (MNO13_22575).
alpha-D-Ribose 1-methylphosphonate 5-phosphate <=> alpha-D-Ribose 1,2-cyclic phosphate 5-phosphate. alpha-D-Ribose 1-methylphosphonate 5-phosphate + S-Adenosyl-L-methionine + Reduced acceptor <=> alpha-D-Ribose 1,2-cyclic phosphate 5-phosphate + Methane + L-Methionine + 5'-Deoxyadenosine + Acceptor (R10204, EC 4.7.1.1). Catalysed by alpha-D-ribose 1-methylphosphonate 5-phosphate C-P lyase: phnJ (MNO13_22560).
alpha-D-Ribose 1,2-cyclic phosphate 5-phosphate <=> D-Ribose 1,5-bisphosphate. alpha-D-Ribose 1,2-cyclic phosphate 5-phosphate + H2O <=> D-Ribose 1,5-bisphosphate (R10205, EC 3.1.4.55). Catalysed by phosphoribosyl 1,2-cyclic phosphate phosphodiesterase: phnP (MNO13_22590).
D-Ribose 1,5-bisphosphate <=> 5-Phospho-alpha-D-ribose 1-diphosphate. D-Ribose 1,5-bisphosphate + ATP <=> 5-Phospho-alpha-D-ribose 1-diphosphate + ADP (R06836, EC 2.7.4.23). Catalysed by ribose 1,5-bisphosphokinase: phnN (MNO13_22580).
Methylglyoxal <=> Pyruvate. Methylglyoxal + NAD+ + H2O <=> Pyruvate + NADH + H+ (R00203, EC 1.2.1.22). Catalysed by lactaldehyde dehydrogenase / glycolaldehyde dehydrogenase: aldA.
Acetyl phosphate <=> Acetate. Acetyl phosphate + H2O <=> Acetate + Orthophosphate (R00317, EC 3.6.1.7). Catalysed by acylphosphatase: yccX (MNO13_16430).
Pyruvate <=> Acetyl-CoA. Acetyl-CoA + Formate <=> CoA + Pyruvate (R00212, EC 2.3.1.54). Catalysed by formate C-acetyltransferase: pflB (MNO13_03725), pflB (MNO13_16720).
Pyruvate <=> (R)-Lactate. (R)-Lactate + NAD+ <=> Pyruvate + NADH + H+ (R00704, EC 1.1.1.28). Catalysed by D-lactate dehydrogenase (quinone): dld (MNO13_17190); D-lactate dehydrogenase: MNO13_13145.
Pyruvate <=> L-Cysteine. L-Cysteine + H2O <=> Hydrogen sulfide + Pyruvate + Ammonia (R00782, EC 4.4.1.13, 4.4.1.28). Catalysed by cysteine-S-conjugate beta-lyase: metC; cysteine-S-conjugate beta-lyase: MNO13_10640, MNO13_13900; L-cysteine desulfidase: MNO13_18955.
L-Cystine <=> Thiocysteine. L-Cystine + H2O <=> Pyruvate + Ammonia + Thiocysteine (R02408, EC 4.4.1.13). Catalysed by cysteine-S-conjugate beta-lyase: metC; cysteine-S-conjugate beta-lyase: MNO13_10640, MNO13_13900.
L-Cysteate <=> 3-Sulfopyruvate. L-Cysteate + 2-Oxoglutarate <=> 3-Sulfopyruvate + L-Glutamate (R02433, EC 2.6.1.1). Catalysed by aspartate aminotransferase: MNO13_16595.
D-Alanine <=> D-Alanyl-D-alanine. ATP + 2 D-Alanine <=> ADP + Orthophosphate + D-Alanyl-D-alanine (R01150, EC 6.3.2.4). Catalysed by D-alanine-D-alanine ligase: ddlA (MNO13_19315), MNO13_20180.
D-Alanine <=> O-D-Alanyl-poly(ribitol phosphate). ATP + D-Alanine + Poly(ribitol phosphate) <=> AMP + Diphosphate + O-D-Alanyl-poly(ribitol phosphate) (R02718, EC 6.1.1.13). Catalysed by D-alanine--poly(phosphoribitol) ligase subunit 1: MNO13_10680; D-alanine--poly(phosphoribitol) ligase subunit 2: MNO13_10685.
Pyruvate <=> Mercaptopyruvate. Mercaptopyruvate + Thioredoxin <=> Hydrogen sulfide + Pyruvate + Thioredoxin disulfide (R03105, EC 2.8.1.2). Catalysed by thiosulfate/3-mercaptopyruvate sulfurtransferase: sseA (MNO13_05730), MNO13_10050.
L-Cysteine <=> D-Cysteine (R00903, EC 5.1.1.10). Catalysed by amino-acid racemase: MNO13_04220.
D-Cysteine <=> Pyruvate. D-Cysteine + H2O <=> Hydrogen sulfide + Ammonia + Pyruvate (R01874, EC 4.4.1.15). Catalysed by D-cysteine desulfhydrase: dcyD (MNO13_08825).
Pyruvate <=> Acetate. Pyruvate + Ubiquinone + H2O <=> Acetate + Ubiquinol + CO2 (R03145, EC 1.2.5.1). Catalysed by pyruvate dehydrogenase (quinone): poxB (MNO13_16855).
3-Sulfinylpyruvate <=> 3-Sulfino-L-alanine. 3-Sulfino-L-alanine + 2-Oxoglutarate <=> 3-Sulfinylpyruvate + L-Glutamate (R02619, EC 2.6.1.1). Catalysed by aspartate aminotransferase: MNO13_16595.
L-Cysteine + [Enzyme]-cysteine <=> [Enzyme]-S-sulfanylcysteine. [Enzyme]-cysteine + L-Cysteine <=> [Enzyme]-S-sulfanylcysteine + L-Alanine (R07460, EC 2.8.1.7). Catalysed by cysteine desulfurase: iscS (MNO13_05675).
3-Sulfino-L-alanine <=> Hypotaurine. 3-Sulfino-L-alanine <=> Hypotaurine + CO2 (R02466, EC 4.1.1.15). Catalysed by glutamate decarboxylase: MNO13_22415.
Taurine <=> L-Cysteate. L-Cysteate <=> Taurine + CO2 (R01682, EC 4.1.1.15). Catalysed by glutamate decarboxylase: MNO13_22415.
Pyruvate <=> (R)-Lactate. (R)-Lactate + Quinone <=> Pyruvate + Hydroquinone (R11591, EC 1.1.5.12). Catalysed by D-lactate dehydrogenase (quinone): dld.
Mercaptopyruvate <=> L-Cysteine. L-Cysteine + 2-Oxoglutarate <=> Mercaptopyruvate + Glutamate (R00896, EC 2.6.1.1). Catalysed by aspartate aminotransferase: MNO13_16595.
Methylglyoxal <=> Hydroxyacetone. Methylglyoxal + NADPH + H+ <=> Hydroxyacetone + NADP+ (R02528, EC 1.1.1.-). Catalysed by NADP-dependent alcohol dehydrogenase: yqhD (MNO13_20600).
Phosphoenolpyruvate <=> Pyruvate. Nucleoside triphosphate + Pyruvate <=> NDP + Phosphoenolpyruvate (R02320, EC 2.7.1.40). Catalysed by pyruvate kinase: pyk, pykF.
Oxaloacetate <=> L-Aspartate. L-Aspartate + H2O + Oxygen <=> Oxaloacetate + Ammonia + Hydrogen peroxide (R00357, EC 1.4.3.16). Catalysed by L-aspartate oxidase: nadB.
Oxaloacetate <=> Pyruvate. Oxaloacetate + 2 Sodium cation <=> Pyruvate + CO2 + 2 Sodium cation (R12212, EC 7.2.4.2). Catalysed by oxaloacetate decarboxylase (Na+ extruding) subunit alpha: oadA (MNO13_16250); oxaloacetate decarboxylase (Na+ extruding) subunit gamma: MNO13_16245; carboxybiotin decarboxylase: MNO13_16255.
L-Threonine <=> L-Threonine O-3-phosphate. L-Threonine + ATP <=> L-Threonine O-3-phosphate + ADP (R06531, EC 2.7.1.177). Catalysed by L-threonine kinase: MNO13_05040.
L-Threonine O-3-phosphate <=> D-1-Aminopropan-2-ol O-phosphate. L-Threonine O-3-phosphate <=> D-1-Aminopropan-2-ol O-phosphate + CO2 (R06530, EC 4.1.1.81). Catalysed by threonine-phosphate decarboxylase: cobD (MNO13_05035), cobD (MNO13_17940).
2-Oxoglutarate <=> Succinyl-CoA. 2-Oxoglutarate + CoA + NAD+ <=> Succinyl-CoA + CO2 + NADH + H+ (R08549, EC 1.2.1.105). Catalysed by 2-oxoglutarate dehydrogenase E1 component: sucA; dihydrolipoyl dehydrogenase: lpdA; 2-oxoglutarate dehydrogenase E2 component (dihydrolipoamide succinyltransferase): odhB.
D-Glutamate <=> D-Glutamine. D-Glutamine + H2O <=> D-Glutamate + Ammonia (R01579, EC 3.5.1.2). Catalysed by glutaminase: glsA, glsB.
L-Glutamine <=> D-Glutamine (R00579, EC 5.1.1.10). Catalysed by amino-acid racemase: MNO13_04220.
Succinate semialdehyde <=> 2,4-Dihydroxyhept-2-enedioate. Succinate semialdehyde + Pyruvate <=> 2,4-Dihydroxyhept-2-enedioate (R01647, EC 4.1.2.52). Catalysed by 4-hydroxy-2-oxoheptanedioate aldolase: MNO13_09350, hpaI (MNO13_13740).
2-Methylprop-2-enoyl-CoA <=> (S)-3-Hydroxyisobutyryl-CoA. 2-Methylprop-2-enoyl-CoA + H2O <=> (S)-3-Hydroxyisobutyryl-CoA (R04224, EC 4.2.1.17). Catalysed by enoyl-CoA hydratase: MNO13_12390; 3-hydroxyacyl-CoA dehydrogenase / enoyl-CoA hydratase / 3-hydroxybutyryl-CoA epimerase: fadJ; 3-hydroxyacyl-CoA dehydrogenase / enoyl-CoA hydratase / 3-hydroxybutyryl-CoA epimerase / enoyl-CoA isomerase: fadB.
(S)-Methylmalonate semialdehyde <=> Propanoyl-CoA. (S)-Methylmalonate semialdehyde + CoA + NAD+ <=> Propanoyl-CoA + CO2 + NADH + H+ (R00935, EC 1.2.1.27). Catalysed by malonate-semialdehyde dehydrogenase (acetylating) / methylmalonate-semialdehyde dehydrogenase: MNO13_17905.
(S)-Methylmalonate semialdehyde <=> L-3-Aminoisobutanoate. L-3-Aminoisobutanoate + 2-Oxoglutarate <=> (S)-Methylmalonate semialdehyde + L-Glutamate (R04188, EC 2.6.1.22). Catalysed by 4-aminobutyrate aminotransferase / (S)-3-amino-2-methylpropionate transaminase / 5-aminovalerate transaminase: gabT.
(9Z,12Z,15Z)-Octadecatrienoic acid <=> Phosphatidylcholine. Phosphatidylcholine + H2O <=> 1-Acyl-sn-glycero-3-phosphocholine + (9Z,12Z,15Z)-Octadecatrienoic acid (R07859, EC 3.1.1.4). Catalysed by phospholipase A1/A2: pldA (MNO13_23380).
(9Z,12Z,15Z)-Octadecatrienoic acid <=> Phosphatidylcholine. Phosphatidylcholine + H2O <=> 2-Acyl-sn-glycero-3-phosphocholine + (9Z,12Z,15Z)-Octadecatrienoic acid (R07860, EC 3.1.1.32). Catalysed by phospholipase A1/A2: pldA.
D-Phenylalanine <=> Phenylpyruvate. D-Phenylalanine + H2O + Quinone <=> Phenylpyruvate + Ammonia + Hydroquinone (R01374, EC 1.4.5.1). Catalysed by D-amino-acid dehydrogenase: MNO13_11135.
2-Phenylacetamide <=> Phenylacetic acid. 2-Phenylacetamide + H2O <=> Phenylacetic acid + Ammonia (R02540, EC 3.5.1.4). Catalysed by amidase: MNO13_06480, MNO13_09300.
Phenylacetic acid <=> Phenylacetaldehyde. Phenylacetaldehyde + NAD+ + H2O <=> Phenylacetic acid + NADH + H+ (R02536, EC 1.2.1.39). Catalysed by phenylacetaldehyde dehydrogenase: MNO13_12445, MNO13_21135.
L-Phenylalanine <=> N-Acetyl-L-phenylalanine. Acetyl-CoA + L-Phenylalanine <=> CoA + N-Acetyl-L-phenylalanine (R00693, EC 2.3.1.53). Catalysed by L-phenylalanine/L-methionine N-acetyltransferase: yhhY (MNO13_00795).
L-Phenylalanine <=> 2-Phenylacetamide. L-Phenylalanine + Oxygen <=> 2-Phenylacetamide + CO2 (R00698, EC 1.11.1.21). Catalysed by catalase-peroxidase: katG (MNO13_23745).
4-Hydroxyphenylacetaldehyde <=> 4-Hydroxyphenylacetate. 4-Hydroxyphenylacetaldehyde + NAD+ + H2O <=> 4-Hydroxyphenylacetate + NADH + H+ (R02695, EC 1.2.1.39). Catalysed by phenylacetaldehyde dehydrogenase: MNO13_12445, MNO13_21135.
4-Hydroxyphenylacetate <=> 3,4-Dihydroxyphenylacetate. 4-Hydroxyphenylacetate + Oxygen + NADH + H+ <=> 3,4-Dihydroxyphenylacetate + NAD+ + H2O (R02698, EC 1.14.14.9). Catalysed by 4-hydroxyphenylacetate 3-monooxygenase: hpaB (MNO13_13700); flavin reductase (NADH): MNO13_13695.
Mandelonitrile <=> Prunasin. Prunasin + H2O <=> Mandelonitrile + D-Glucose (R02558, EC 3.2.1.21). Catalysed by beta-glucosidase: bglX (MNO13_17185).
Prunasin <=> Amygdalin. Prunasin + D-Glucose <=> Amygdalin + H2O (R02985, EC 3.2.1.21). Catalysed by beta-glucosidase: bglX.
Isoquercitrin <=> Rutin. Rutin + H2O <=> Isoquercitrin + beta-L-Rhamnose (R13063, EC 3.2.1.40). Catalysed by alpha-L-rhamnosidase: MNO13_06270.
Quercetin <=> Isoquercitrin. Isoquercitrin + H2O <=> Quercetin + beta-D-Glucose (R13065, EC 3.2.1.21). Catalysed by beta-glucosidase: bglX.
4-Coumaryl alcohol <=> p-Hydroxyphenyl lignin (R04007, EC 1.11.1.21). Catalysed by catalase-peroxidase: katG.
Coniferyl alcohol <=> Guaiacyl lignin (R02596, EC 1.11.1.21). Catalysed by catalase-peroxidase: katG.
Sinapyl alcohol <=> Syringyl lignin (R03919, EC 1.11.1.21). Catalysed by catalase-peroxidase: katG.
Itaconate <=> Itaconyl-CoA. ATP + Itaconate + CoA <=> ADP + Orthophosphate + Itaconyl-CoA (R02404, EC 6.2.1.5). Catalysed by succinyl-CoA synthetase alpha subunit: sucD; succinyl-CoA synthetase beta subunit: sucC.
Glycerone phosphate <=> Methylglyoxal. Glycerone phosphate <=> Methylglyoxal + Orthophosphate (R01016, EC 4.2.3.3). Catalysed by methylglyoxal synthase: MNO13_15290, mgsA (MNO13_16455).
2-Deoxy-5-keto-D-gluconic acid 6-phosphate <=> 2-Deoxy-5-keto-D-gluconic acid. 2-Deoxy-5-keto-D-gluconic acid + ATP <=> 2-Deoxy-5-keto-D-gluconic acid 6-phosphate + ADP (R05661, EC 2.7.1.92). Catalysed by 5-dehydro-2-deoxygluconokinase: iolC (MNO13_17870).
D-Ribulose 5-phosphate <=> D-Ribulose. ATP + D-Ribulose <=> ADP + D-Ribulose 5-phosphate (R01526, EC 2.7.1.16). Catalysed by L-ribulokinase: araB (MNO13_03515).
GTP <=> GMP. GTP + H2O <=> GMP + Diphosphate (R00426, EC 3.6.1.9). Catalysed by nucleoside triphosphate diphosphatase: mazG.
GTP <=> Guanosine 3'-diphosphate 5'-triphosphate. ATP + GTP <=> AMP + Guanosine 3'-diphosphate 5'-triphosphate (R00429, EC 2.7.6.5). Catalysed by GTP pyrophosphokinase: relA (MNO13_04525); GTP diphosphokinase / guanosine-3',5'-bis(diphosphate) 3'-diphosphatase: spoT (MNO13_24095).
Guanosine 3'-diphosphate 5'-triphosphate <=> Guanosine 3',5'-bis(diphosphate). Guanosine 3'-diphosphate 5'-triphosphate + H2O <=> Guanosine 3',5'-bis(diphosphate) + Orthophosphate (R03409, EC 3.6.1.11, 3.6.1.40). Catalysed by exopolyphosphatase / guanosine-5'-triphosphate,3'-diphosphate pyrophosphatase: ppx (MNO13_06000), gppA (MNO13_23545).
Guanosine 3',5'-bis(diphosphate) <=> GDP. Guanosine 3',5'-bis(diphosphate) + H2O <=> GDP + Diphosphate (R00336, EC 3.1.7.2). Catalysed by GTP diphosphokinase / guanosine-3',5'-bis(diphosphate) 3'-diphosphatase: spoT.
GDP <=> GTP. GTP + Pyruvate <=> GDP + Phosphoenolpyruvate (R00430, EC 2.7.1.40). Catalysed by pyruvate kinase: pyk, pykF.
GTP <=> 3',5'-Cyclic GMP. GTP <=> 3',5'-Cyclic GMP + Diphosphate (R00434, EC 4.6.1.1). Catalysed by adenylate cyclase, class 1: cyaA (MNO13_23435).
GMP <=> Guanosine. ATP + Guanosine <=> ADP + GMP (R01228, EC 2.7.1.73). Catalysed by inosine kinase: MNO13_18735.
Guanine <=> GMP. GMP + Diphosphate <=> Guanine + 5-Phospho-alpha-D-ribose 1-diphosphate (R01229, EC 2.4.2.22, 2.4.2.8). Catalysed by hypoxanthine phosphoribosyltransferase: hpt (MNO13_19980); xanthine phosphoribosyltransferase: gpt (MNO13_19410).
Xanthine <=> Xanthosine 5'-phosphate. Xanthosine 5'-phosphate + Diphosphate <=> Xanthine + 5-Phospho-alpha-D-ribose 1-diphosphate (R02142, EC 2.4.2.22, 2.4.2.8). Catalysed by hypoxanthine phosphoribosyltransferase: hpt; xanthine phosphoribosyltransferase: gpt.
Xanthosine 5'-phosphate <=> Xanthosine. Xanthosine 5'-phosphate + H2O <=> Xanthosine + Orthophosphate (R02719, EC 3.1.3.5). Catalysed by 5'-nucleotidase: MNO13_17770; 5'/3'-nucleotidase: surE; 5'-nucleotidase / UDP-sugar diphosphatase: ushA.
Xanthosine <=> Xanthine. Xanthosine + Orthophosphate <=> Xanthine + alpha-D-Ribose 1-phosphate (R02297, EC 2.4.2.1). Catalysed by purine-nucleoside phosphorylase: xapA; purine-nucleoside phosphorylase: deoD; purine/pyrimidine-nucleoside phosphorylase: ppnP.
dGTP <=> dGMP. dGTP + H2O <=> dGMP + Diphosphate (R01855, EC 3.6.1.-). Catalysed by XTP/dITP diphosphohydrolase: MNO13_03565.
dGTP <=> Deoxyguanosine. dGTP + H2O <=> Deoxyguanosine + Triphosphate (R01856, EC 3.1.5.1). Catalysed by dGTPase: dgt (MNO13_19830).
Deoxyguanosine <=> dGMP. dGMP + H2O <=> Deoxyguanosine + Orthophosphate (R01968, EC 3.1.3.5, 3.1.3.89). Catalysed by 5'-nucleotidase: MNO13_17770; 5'/3'-nucleotidase: surE; 5'-nucleotidase: MNO13_15255; 5'-deoxynucleotidase: yfbR (MNO13_06895); 5'-nucleotidase / UDP-sugar diphosphatase: ushA.
Deoxyguanosine <=> Guanine. Deoxyguanosine + Orthophosphate <=> Guanine + 2-Deoxy-D-ribose 1-phosphate (R01969, EC 2.4.2.1). Catalysed by purine-nucleoside phosphorylase: xapA; purine-nucleoside phosphorylase: deoD.
GTP <=> dGTP. GTP + Formate <=> dGTP + CO2 + H2O (R11633, EC 1.1.98.6). Catalysed by ribonucleoside-triphosphate reductase (formate): nrdD (MNO13_02625).
Dihydrofolate <=> Folate. Dihydrofolate + NAD+ <=> Folate + NADH + H+ (R02235, EC 1.5.1.3). Catalysed by dihydrofolate reductase: folA.
Folate <=> Tetrahydrofolate. Tetrahydrofolate + 2 NAD+ <=> Folate + 2 NADH + 2 H+ (R00937, EC 1.5.1.3). Catalysed by dihydrofolate reductase: folA.
Tetrahydrofolate <=> 10-Formyltetrahydrofolate. 10-Formyltetrahydrofolate + H2O <=> Formate + Tetrahydrofolate (R00944, EC 3.5.1.10). Catalysed by formyltetrahydrofolate deformylase: purU (MNO13_14170).
Folinic acid <=> 5,10-Methenyltetrahydrofolate. ATP + Folinic acid + H+ <=> ADP + Orthophosphate + 5,10-Methenyltetrahydrofolate (R02301, EC 6.3.3.2). Catalysed by 5-formyltetrahydrofolate cyclo-ligase: MNO13_03765.
Tetrahydrofolate <=> 10-Formyltetrahydrofolate. L-Methionyl-tRNA + 10-Formyltetrahydrofolate <=> Tetrahydrofolate + N-Formylmethionyl-tRNA (R03940, EC 2.1.2.9). Catalysed by methionyl-tRNA formyltransferase: fmt (MNO13_01990).
Tetrahydrofolate <=> 5,10-Methenyltetrahydrofolate. 5'-Phosphoribosylglycinamide + 5,10-Methenyltetrahydrofolate + H2O <=> 5'-Phosphoribosyl-N-formylglycinamide + Tetrahydrofolate (R04326, EC 2.1.2.2). Catalysed by phosphoribosylglycinamide formyltransferase 1: purN.
Folate <=> Tetrahydrofolate. Tetrahydrofolate + 2 NADP+ <=> Folate + 2 NADPH + 2 H+ (R00940, EC 1.5.1.3). Catalysed by dihydrofolate reductase: folA.
Dihydrofolate <=> Folate. Dihydrofolate + NADP+ <=> Folate + NADPH + H+ (R02236, EC 1.5.1.3). Catalysed by dihydrofolate reductase: folA.
Thiosulfate <=> Sulfite. Thiosulfate + Cyanide ion <=> Sulfite + Thiocyanate (R01931, EC 2.8.1.1). Catalysed by thiosulfate/3-mercaptopyruvate sulfurtransferase: sseA, MNO13_10050; thiosulfate sulfurtransferase: glpE (MNO13_01420).
P1,P4-Bis(5'-adenosyl)tetraphosphate <=> ADP. P1,P4-Bis(5'-adenosyl)tetraphosphate + H2O <=> 2 ADP (R00125, EC 3.6.1.41). Catalysed by bis(5'-nucleosyl)-tetraphosphatase (symmetrical): apaH (MNO13_03455).
AMP <=> Adenine. AMP + H2O <=> Adenine + D-Ribose 5-phosphate (R00182, EC 3.2.2.4). Catalysed by AMP nucleosidase: MNO13_09680; pyrimidine/purine-5'-nucleotide nucleosidase: ppnN (MNO13_04460).
Adenosine <=> Adenine. Adenosine + Orthophosphate <=> Adenine + alpha-D-Ribose 1-phosphate (R01561, EC 2.4.2.1). Catalysed by purine-nucleoside phosphorylase: xapA; purine-nucleoside phosphorylase: deoD; purine-nucleoside/S-methyl-5'-thioadenosine phosphorylase / adenosine deaminase: pgeF; purine/pyrimidine-nucleoside phosphorylase: ppnP.
AMP <=> Adenine. AMP + Diphosphate <=> Adenine + 5-Phospho-alpha-D-ribose 1-diphosphate (R00190, EC 2.4.2.7). Catalysed by adenine phosphoribosyltransferase: apt (MNO13_18785).
ATP <=> AMP. ATP + H2O <=> AMP + Diphosphate (R00087, EC 3.6.1.9). Catalysed by nucleoside triphosphate diphosphatase: mazG.
ATP <=> 3',5'-Cyclic AMP. ATP <=> 3',5'-Cyclic AMP + Diphosphate (R00089, EC 4.6.1.1). Catalysed by adenylate cyclase, class 1: cyaA.
3',5'-Cyclic AMP <=> AMP. 3',5'-Cyclic AMP + H2O <=> AMP (R00191, EC 3.1.4.53). Catalysed by 3',5'-cyclic-AMP phosphodiesterase: cpdA (MNO13_20675).
dATP <=> dADP. dATP + Pyruvate <=> dADP + Phosphoenolpyruvate (R01138, EC 2.7.1.40). Catalysed by pyruvate kinase: pyk, pykF.
dADP <=> dAMP. ATP + dAMP <=> ADP + dADP (R01547, EC 2.7.4.3). Catalysed by adenylate kinase: adk.
